Cardiolipin Biosynthesis CL(20:2(11Z,14Z)/14:0/16:0/18:1(9Z)) (SMP0228850)

Organism: Homo sapiens
Category: Metabolite Pathway / Metabolic

Summary
Cardiolipin (CL) is an important component of the inner mitochondrial membrane where it constitutes about 20% of the total lipid composition. It is essential for the optimal function of numerous enzymes that are involved in mitochondrial energy metabolism (Wikipedia). Cardiolipin biosynthesis occurs mainly in the mitochondria, but there also exists an alternative synthesis route for CDP-diacylglycerol that takes place in the endoplasmic reticulum. This second route may supplement this pathway. All membrane-localized enzymes are coloured dark green in the image. First, dihydroxyacetone phosphate (or glycerone phosphate) from glycolysis is used by the cytosolic enzyme glycerol-3-phosphate dehydrogenase [NAD(+)] to synthesize sn-glycerol 3-phosphate. Second, the mitochondrial outer membrane enzyme glycerol-3-phosphate acyltransferase esterifies an acyl-group to the sn-1 position of sn-glycerol 3-phosphate to form 1-acyl-sn-glycerol 3-phosphate (lysophosphatidic acid or LPA). Third, the enzyme 1-acyl-sn-glycerol-3-phosphate acyltransferase converts LPA into phosphatidic acid (PA or 1,2-diacyl-sn-glycerol 3-phosphate) by esterifying an acyl-group to the sn-2 position of the glycerol backbone. PA is then transferred to the inner mitochondrial membrane to continue cardiolipin synthesis. Fourth, magnesium-dependent phosphatidate cytidylyltransferase catalyzes the conversion of PA into CDP-diacylglycerol. Fifth, CDP-diacylglycerol--glycerol-3-phosphate 3-phosphatidyltransferase synthesizes phosphatidylglycerophosphate (PGP). Sixth, phosphatidylglycerophosphatase and protein-tyrosine phosphatase dephosphorylates PGP to form phosphatidylglycerol (PG). Last, cardiolipin synthase catalyzes the synthesis of cardiolipin by transferring a phosphatidyl group from a second CDP-diacylglycerol to PG. It requires a divalent metal cation cofactor.

Proteins
Glycerol-3-phosphate dehydrogenase [NAD(+)], cytoplasmic (GPD1, P21695); 1-Acyl-sn-glycerol-3-phosphate acyltransferase epsilon (AGPAT5, Q9NUQ2); Phosphatidate cytidylyltransferase 2 (CDS2, O95674); CDP-diacylglycerol--glycerol-3-phosphate 3-phosphatidyltransferase, mitochondrial (PGS1, Q32NB8); Phosphatidylglycerophosphatase and protein-tyrosine phosphatase 1 (PTPMT1, Q8WUK0); Cardiolipin synthase (CRLS1, Q9UJA2)

Metabolites
CDP-DG(16:0/18:1(9Z)); Cytidine monophosphate; Cytidine triphosphate; Dihydroxyacetone phosphate; Eicosadienoyl-CoA; Glycerol 3-phosphate; LysoPA(20:2(11Z,14Z)/0:0); NAD; NADH; PA(20:2(11Z,14Z)/14:0); PG(16:0/16:0); Tetradecanoyl-CoA 

Reactions among these elements
1. Dihydroxyacetone phosphate + NADH => Glycerol 3-phosphate + NAD; catalyst: Glycerol-3-phosphate dehydrogenase [NAD(+)], cytoplasmic (GPD1)
2. Eicosadienoyl-CoA + Glycerol 3-phosphate => Coenzyme A + LysoPA(20:2(11Z,14Z)/0:0); catalyst: Glycerol-3-phosphate acyltransferase (GPAM)

References
PMID 16678169, PMID 21173190, PMID 22409430, PMID 18238778, PMID 16460752, PMID 24549054, PMID 7772607, PMID 14702039, PMID 17974005